GCA_009680455.1 (dienerlab/2026_strain_course): 3-chlorotoluene degradation II
Organism: an organism or community that the file does not name
8 reactions and 4 genes.

reaction | equation | compartment | EC | gene rule | PMID
rxn00957_c0: 4-hydroxybenzaldehyde:NAD+ oxidoreductase | H2O + NAD + p-Hydroxybenzaldehyde ⇌ 2 H+ + NADH + 4-Hydroxybenzoate | cytosol | 1.2.1.28 | WKRD01000014_1_20 | -
rxn01032_c0: Benzaldehyde:NAD+ oxidoreductase | H2O + NAD + Benzaldehyde ⇌ 2 H+ + NADH + Benzoate | cytosol | 1.2.1.28 | WKRD01000014_1_20 | -
rxn01902_c0: Phenylethylalcohol:NAD+ oxidoreductase | NAD + 2-phenylethanol ⇌ H+ + NADH + alpha-Tolualdehyde | cytosol | 1.1.1.1 | WKRD01000002_1_371 or WKRD01000004_1_43 or WKRD01000014_1_19 | -
rxn02996_c0: 4-Hydroxyphenylethanol:NAD+ oxidoreductase | NAD + Tyrosol ⇌ H+ + NADH + 4-Hydroxyphenylacetaldehyde | cytosol | 1.1.1.1 | WKRD01000002_1_371 or WKRD01000004_1_43 or WKRD01000014_1_19 | -
rxn03601_c0: p-Methylbenzaldehyde:NADP+ oxidoreductase | H2O + NADP + p-Tolualdehyde ⇌ 2 H+ + NADPH + Toluate | cytosol | 1.2.1.7 | WKRD01000014_1_20 | -
rxn03934_c0: rxn03934 | H2O + NADP + o-Tolualdehyde ⇌ 2 H+ + NADPH + o-Toluate | cytosol | 1.2.1.7 | WKRD01000014_1_20 | -
rxn03935_c0: rxn03935 | H2O + NADP + m-Tolualdehyde ⇌ 2 H+ + NADPH + m-toluate | cytosol | 1.2.1.7 | WKRD01000014_1_20 | -
rxn07482_c0: 3-hydroxybenzaldehyde:NAD+ oxidoreductase | H2O + NAD + 3-Hydroxybenzaldehyde ⇌ 2 H+ + NADH + 3-Hydroxybenzoate | cytosol | 1.2.1.28 | WKRD01000014_1_20 | -